AGORA2 Shigella flexneri K 218: Pyrimidine catabolism
Organism: Shigella flexneri K 218
10 reactions and 7 genes.

reaction | equation | compartment | EC | gene rule | PMID
DUTPDP: DUTP Diphosphatase | dUTP + H2O -> dUMP + H+ + Diphosphate | cytosol | 3.6.1.-, 3.6.1.23, 3.6.1.9 | SFK218_RS25035 | -
NTD1: 5-Nucleotidase (dUMP) | dUMP + H2O -> Deoxyuridine + phosphate | cytosol | 3.1.3.5, 3.1.3.89 | (SFK218_RS14505 or SFK218_RS04005) or SFK218_RS18875 | -
NTD2: 5-Nucleotidase (UMP) | H2O + UMP -> phosphate + Uridine | cytosol | 3.1.3.5 | SFK218_RS04005 or SFK218_RS14505 | -
PYNP2r: Pyrimidine-Nucleoside Phosphorylase (Uracil) | phosphate + Uridine <-> alpha-D-Ribose 1-phosphate + uracil | cytosol | 2.4.2.2, 2.4.2.3 | SFK218_RS23420 | -
NTD3: 5-Nucleotidase (dCMP) | dCMP + H2O -> Deoxycytidine + phosphate | cytosol | 3.1.3.5, 3.1.3.89 | SFK218_RS14505 or SFK218_RS04005 | -
DCYTD: Deoxycytidine Deaminase | Deoxycytidine + H2O + H+ -> Deoxyuridine + Ammonium | cytosol | 3.5.4.5 | SFK218_RS15800 | -
NTD4: 5-Nucleotidase (CMP) | CMP + H2O -> Cytidine + phosphate | cytosol | 3.1.3.5, 3.1.3.91 | SFK218_RS04005 or SFK218_RS14505 | -
CYTD: Cytidine Deaminase | Cytidine + H2O + H+ -> Ammonium + Uridine | cytosol | 3.5.4.5 | SFK218_RS15800 | -
NTD5: 5-Nucleotidase (dTMP) | dTMP + H2O -> phosphate + Thymidine | cytosol | 3.1.3.35, 3.1.3.5, 3.1.3.89 | SFK218_RS04005 or SFK218_RS14505 | -
TMDPP: Thymidine Phosphorylase | phosphate + Thymidine <-> 2-Deoxy-D-ribose 1-phosphate + Thymine | cytosol | 2.4.2.2, 2.4.2.4 | SFK218_RS01600 | -